ah1.chip5.200301_constrained (YahyaFarooqi/AntiGEM): Purine and Pyrimidine Biosynthesis
Organism: Bacillus subtilis subsp. subtilis str. 168
16 reactions and 15 genes.
The model file names no subsystems; reactions are grouped by the subsystem or pathway that their identifiers have in BiGG, VMH, KEGG or MetaCyc, so a group may be only a fragment of its pathway.

reaction | equation | compartment | EC | gene rule | PMID
ASPCT: Aspartate carbamoyltransferase | L-Aspartate + Carbamoyl phosphate → N-Carbamoyl-L-aspartate + H+ + Phosphate | cytosol | 2.1.3.2 | pyrB [BSU15490] | -
DHORTS: Dihydroorotase | N-Carbamoyl-L-aspartate + H+ → (S)-Dihydroorotate + H2O | cytosol | 3.5.2.3 | pyrC [BSU15500] | -
DHORDi: Dihydoorotic acid dehydrogenase  irreversible | (S)-Dihydroorotate + O2 → Hydrogen peroxide + Orotate | cytosol | 1.3.99.11 | pyrK [BSU15530] and pyrD [BSU15540] | -
ORPT: Orotate phosphoribosyltransferase | Orotate + 5-Phospho-alpha-D-ribose 1-diphosphate → Orotidine 5'-phosphate + Diphosphate | cytosol | 2.4.2.10 | pyrE [BSU15560] | -
OMPDC: Orotidine-5'-phosphate decarboxylase | H+ + Orotidine 5'-phosphate → CO2 + UMP | cytosol | 4.1.1.23 | pyrF [BSU15550] | -
GLUPRT: Glutamine phosphoribosyldiphosphate amidotransferase | L-Glutamine + H2O + 5-Phospho-alpha-D-ribose 1-diphosphate → L-Glutamate + Diphosphate + 5-Phospho-beta-D-ribosylamine | cytosol | 2.4.2.14 | purF [BSU06490] | -
PRAGSr: Phosphoribosylglycinamide synthase | ATP + Glycine + 5-Phospho-beta-D-ribosylamine → ADP + N1-(5-Phospho-D-ribosyl)glycinamide + H+ + Phosphate | cytosol | 6.3.4.13 | purD [BSU06530] | -
GARFT: Phosphoribosylglycinamide formyltransferase | 10-Formyltetrahydrofolate + N1-(5-Phospho-D-ribosyl)glycinamide → N2-Formyl-N1-(5-phospho-D-ribosyl)glycinamide + H+ + 5,6,7,8-Tetrahydrofolate | cytosol | 2.1.2.2 | purN [BSU06510] | -
PRASCSi: Phosphoribosylaminoimidazolesuccinocarboxamide synthase | 5-amino-1-(5-phospho-D-ribosyl)imidazole-4-carboxylate + L-Aspartate + ATP → (S)-2-[5-Amino-1-(5-phospho-D-ribosyl)imidazole-4-carboxamido]succinate + ADP + H+ + Phosphate | cytosol | 6.3.2.6 | purC [BSU06450] | -
ADSL2r: Adenylosuccinate lyase | (S)-2-[5-Amino-1-(5-phospho-D-ribosyl)imidazole-4-carboxamido]succinate → 5-Amino-1-(5-Phospho-D-ribosyl)imidazole-4-carboxamide + Fumarate | cytosol | 4.3.2.2 | purB [BSU06440] | -
AICART: Phosphoribosylaminoimidazolecarboxamide formyltransferase | 10-Formyltetrahydrofolate + 5-Amino-1-(5-Phospho-D-ribosyl)imidazole-4-carboxamide → 5-Formamido-1-(5-phospho-D-ribosyl)imidazole-4-carboxamide + 5,6,7,8-Tetrahydrofolate | cytosol | 2.1.2.3 | purH [BSU06520] | -
IMPC: IMP cyclohydrolase | 5-Formamido-1-(5-phospho-D-ribosyl)imidazole-4-carboxamide → H2O + IMP | cytosol | 2.1.2.3, 3.5.4.10 | purH [BSU06520] | -
ADSS: Adenylosuccinate synthase | L-Aspartate + GTP + IMP → N6-(1,2-Dicarboxyethyl)-AMP + GDP + 2 H+ + Phosphate | cytosol | 6.3.4.4 | purA [BSU40420] | -
ADSL1r: Adenylsuccinate lyase | N6-(1,2-Dicarboxyethyl)-AMP → AMP + Fumarate | cytosol | 4.3.2.2 | purB [BSU06440] | -
IMPD: IMP dehydrogenase | H2O + IMP + NAD+ → H+ + NADH + Xanthosine 5'-phosphate | cytosol | 1.1.1.205 | guaB [BSU00090] | -
GMPS2: GMP synthase | ATP + L-Glutamine + H2O + Xanthosine 5'-phosphate → AMP + L-Glutamate + GMP + 2 H+ + Diphosphate | cytosol | 6.3.5.2 | guaA [BSU06360] | -